Vitamins and Cofactor Biosynthesis in an organism or community that the file does not name
Subsystem of SRR9220324.asm1 (Gibbons-Lab/2021_microbiome_course_data), a genome-scale metabolic model of an organism or community that the file does not name. It holds 6 reactions and 3 genes.
The model file names no subsystems; reactions are grouped by the subsystem or pathway that their identifiers have in BiGG, VMH, KEGG or MetaCyc, so a group may be only a fragment of its pathway.

- Adenosyl-cobyric acid + 1-Aminopropan-2-ol + ATP => Adenosyl cobinamide + ADP + H+ + Phosphate in the cytosol. Adenosylcobinamide-phosphate synthase (EC 6.3.1.10), encoded by k141_245_24. KEGG R07302; MetaNetX MNXR95438.
- Adenosyl-cobyric acid + D-1-Aminopropan-2-ol O-phosphate + ATP => Adenosyl cobinamide phosphate + ADP + H+ + Phosphate in the cytosol. Adenosylcobinamide-phosphate synthase (EC 6.3.1.10), encoded by k141_245_24. Rhea 21896, 21897; KEGG R06529; MetaNetX MNXR95439.
- 4-Amino-5-hydroxymethyl-2-methylpyrimidine + CTP => 4-Amino-2-methyl-5-phosphomethylpyrimidine + CDP + H+ in the cytosol. Hydroxymethylpyrimidine kinase (CTP), encoded by k141_88_71. MetaNetX MNXR143165.
- 4-Amino-5-hydroxymethyl-2-methylpyrimidine + UTP => 4-Amino-2-methyl-5-phosphomethylpyrimidine + H+ + UDP in the cytosol. Hydroxymethylpyrimidine kinase (UTP), encoded by k141_88_71. MetaNetX MNXR143166.
- 4-Amino-5-hydroxymethyl-2-methylpyrimidine + GTP => 4-Amino-2-methyl-5-phosphomethylpyrimidine + GDP + H+ in the cytosol. Hydroxymethylpyrimidine kinase (GTP), encoded by k141_88_71. MetaNetX MNXR143167.
- D-4'-Phosphopantothenate + CTP + L-Cysteine => N-((R)-4-Phosphopantothenoyl)-L-cysteine + CDP + H+ + Phosphate in the cytosol. Phosphopantothenate-cysteine ligase (EC 6.3.2.5), encoded by k141_240_10. MetaNetX MNXR103118.

Genes: k141_245_24, k141_88_71, k141_240_10